Path2Models BMID000000140549: genome-scale metabolic model of Shewanella frigidimarina (strain NCIMB 400)
Generated automatically from KEGG and MetaCyc with the SuBliMinaL Toolbox for the Path2Models project (PMID 24180668). The file also holds 2027 placeholder transport steps without genes, one for each metabolite, which are not listed.

The model has 2082 reactions, 3991 metabolites and 1601 genes. Metabolites by compartment: intracellular 1979, extracellular 1979, biomass 33.
The model assigns no subsystems; reactions are grouped by the KEGG pathway of their KEGG reaction, so a group may be only a fragment of its pathway. Arrows are two-way because the pipeline did not curate directions.

Subsystems (reactions, genes):
- Reactions with no subsystem: 850, 564
- Purine metabolism: 92, 118
- Pyrimidine metabolism: 76, 85
- Arginine and proline metabolism: 57, 81
- Cysteine and methionine metabolism: 44, 43
- Porphyrin and chlorophyll metabolism: 44, 50
- Glycine, serine and threonine metabolism: 39, 58
- Glycolysis / Gluconeogenesis: 38, 69
- Pyruvate metabolism: 38, 80
- Valine, leucine and isoleucine degradation: 35, 39
- Alanine, aspartate and glutamate metabolism: 34, 63
- Fatty acid degradation: 33, 43
- Glyoxylate and dicarboxylate metabolism: 31, 57
- Ubiquinone and other terpenoid-quinone biosynthesis: 31, 34
- Phenylalanine, tyrosine and tryptophan biosynthesis: 31, 42
- Fatty acid biosynthesis: 29, 21
- Butanoate metabolism: 29, 54
- Carbon fixation pathways in prokaryotes: 28, 76
- Methane metabolism: 27, 54
- Glycerophospholipid metabolism: 27, 33
- Folate biosynthesis: 27, 29
- Citrate cycle (TCA cycle): 26, 53
- One carbon pool by folate: 26, 24
- Starch and sucrose metabolism: 25, 33
- Fatty acid elongation: 25, 27
- Nitrogen metabolism: 25, 33
- Amino sugar and nucleotide sugar metabolism: 24, 36
- Valine, leucine and isoleucine biosynthesis: 24, 25
- Aminoacyl-tRNA biosynthesis: 23, 46
- Pentose phosphate pathway: 22, 37
- Propanoate metabolism: 22, 37
- Carbon fixation in photosynthetic organisms: 21, 41
- Vitamin B6 metabolism: 21, 15
- Pantothenate and CoA biosynthesis: 20, 38
- Glutathione metabolism: 19, 36
- Histidine metabolism: 19, 28
- Phenylalanine metabolism: 19, 36
- Lipopolysaccharide biosynthesis: 19, 28
- Terpenoid backbone biosynthesis: 18, 21
- Nicotinate and nicotinamide metabolism: 17, 23
- Lysine biosynthesis: 16, 27
- Biosynthesis of unsaturated fatty acids: 15, 21
- Tyrosine metabolism: 15, 31
- Chlorocyclohexane and chlorobenzene degradation: 15, 11
- Biotin metabolism: 15, 17
- Peptidoglycan biosynthesis: 14, 20
- Selenocompound metabolism: 14, 17
- Tryptophan metabolism: 13, 19
- Sulfur metabolism: 13, 21
- Fructose and mannose metabolism: 12, 12
- Benzoate degradation: 12, 22
- Thiamine metabolism: 12, 11
- Riboflavin metabolism: 12, 25
- Glycerolipid metabolism: 11, 20
- beta-Alanine metabolism: 11, 18
- alpha-Linolenic acid metabolism: 11, 14
- Cyanoamino acid metabolism: 10, 16
- Steroid degradation: 10, 1
- Chloroalkane and chloroalkene degradation: 9, 13
- Lysine degradation: 8, 17
- Inositol phosphate metabolism: 7, 8
- Galactose metabolism: 7, 11
- Taurine and hypotaurine metabolism: 7, 15
- D-Glutamine and D-glutamate metabolism: 7, 23
- Styrene degradation: 7, 8
- Streptomycin biosynthesis: 7, 15
- Geraniol degradation: 5, 7
- C5-Branched dibasic acid metabolism: 5, 13
- Phenylpropanoid biosynthesis: 5, 4
- Pentose and glucuronate interconversions: 4, 8
- Glucosinolate biosynthesis: 4, 4
- Polyketide sugar unit biosynthesis: 4, 12
- Ether lipid metabolism: 4, 1
- Arachidonic acid metabolism: 4, 5
- Toluene degradation: 4, 6
- Lipoic acid metabolism: 4, 2
- Ascorbate and aldarate metabolism: 3, 3
- Aminobenzoate degradation: 3, 13
- Synthesis and degradation of ketone bodies: 3, 5
- Xylene degradation: 3, 3
- Fluorobenzoate degradation: 3, 2
- Nitrotoluene degradation: 3, 2
- Limonene and pinene degradation: 3, 5
- Retinol metabolism: 3, 5
- Steroid hormone biosynthesis: 3, 2
- Penicillin and cephalosporin biosynthesis: 2, 2
- Novobiocin biosynthesis: 2, 5
- Isoquinoline alkaloid biosynthesis: 2, 3
- Tropane, piperidine and pyridine alkaloid biosynthesis: 2, 5
- Caprolactam degradation: 2, 6
- Dioxin degradation: 2, 3
- D-Alanine metabolism: 2, 4
- Naphthalene degradation: 2, 4
- Butirosin and neomycin biosynthesis: 2, 9
- Polycyclic aromatic hydrocarbon degradation: 2, 1
- DDT degradation: 2, 1
- Biosynthesis of siderophore group nonribosomal peptides: 1, 2
- Benzoxazinoid biosynthesis: 1, 3
- Biosynthesis of vancomycin group antibiotics: 1, 3
- Biosynthesis of type II polyketide products: 1, 8
- Linoleic acid metabolism: 1, 1
- Zeatin biosynthesis: 1, 1
- Biosynthesis of ansamycins: 1, 1
- Phosphonate and phosphinate metabolism: 1, 1
- Ethylbenzene degradation: 1, 2
- Drug metabolism - other enzymes: 1, 1
- Sesquiterpenoid and triterpenoid biosynthesis: 1, 0
- Insect hormone biosynthesis: 1, 0
- Brassinosteroid biosynthesis: 1, 1
- Primary bile acid biosynthesis: 1, 0

Biomass reaction BIOMASS_REACTION: glycine + L-tyrosine zwitterion + L-aspartate(1-) + L-lysinium(1+) + L-threonine zwitterion + L-isoleucine zwitterion + L-leucine zwitterion + L-valine zwitterion + L-argininium(1+) + L-asparagine zwitterion + glutamate(1-) + L-glutamine zwitterion + L-proline + L-histidine zwitterion + L-alanine zwitterion + L-serine + L-cysteine zwitterion + L-methionine zwitterion + L-phenylalanine + L-tryptophan zwitterion + AMP + GMP(3-) + CMP + UMP(2-) + dAMP + dGMP(2-) + dCMP(2-) + dTMP + glycogen + ATP => ADP + phosphate + biomass